Glycine, serine and threonine metabolism in Aerococcus christensenii
Subsystem of 87541.3 (emmamglass/bacterialvaginosis_interactions), a genome-scale metabolic model of Aerococcus christensenii. It holds 12 reactions and 14 genes.
The model file names no subsystems; reactions are grouped by the subsystem or pathway that their identifiers have in BiGG, VMH, KEGG or MetaCyc, so a group may be only a fragment of its pathway.
Gene identifiers with a prefix, such as acg:AWM71_06615, appear to be sequence matches in KEGG and can belong to other species.

reaction | equation | compartment | EC | gene rule | PMID
rxn31801_c: Phosphoglycerate Dehydrogenase | 3-Phosphoglycerate + NAD <=> 3-Phosphonooxypyruvate + NADH + H+ | cytosol | 1.1.1.95 | acg:AWM71_06615 or spos:DV702_00010 | -
rxn01142_c: Creatine amidinohydrolase | Creatine + H2O => Urea + Sarcosine | cytosol | 3.5.3.3 | djj:COP05_06865 or mamo:A6B35_32655 | -
rxn30386_c: dihydrolipoylprotein:NAD+ oxidoreductase | Dihydrolipolprotein + NAD <=> Lipoylprotein + NADH + H+ | cytosol | 1.8.1.4 | acg:AWM71_06345 or acg:AWM71_01755 | -
rxn27724_c: Aspartate Kinase | ATP + L-Aspartate <=> 4-Phospho-L-aspartate + ADP | cytosol | 2.7.2.4 | acg:AWM71_06210 | -
rxn33374_c: Aspartate-Semialdehyde Dehydrogenase | NADPH + H+ + 4-Phospho-L-aspartate <=> NADP + Phosphate + L-Aspartate4-semialdehyde | cytosol | 1.2.1.11 | kci:CKCE_0405 or acg:AWM71_01655 | -
rxn27933_c: Homoserine Dehydrogenase | NAD + L-Homoserine <=> L-Aspartate4-semialdehyde + NADH + H+ | cytosol | 1.1.1.3 | acg:AWM71_05855 | -
rxn27932_c: Homoserine Dehydrogenase | NADP + L-Homoserine <=> NADPH + H+ + L-Aspartate4-semialdehyde | cytosol | 1.1.1.3 | acg:AWM71_05855 | -
rxn30983_c: L-O-Phosphoserine phosphohydrolase | phosphoserine + H2O => Phosphate + L-Serine | cytosol | 3.1.3.3 | gah:GAH_00536 | -
rxn38130_c: 5,10-Methylenetetrahydrofolate:glycine hydroxymethyltransferase | L-Serine + Tetrahydrofolate <=> H2O + Glycine + 5-10-Methylenetetrahydrofolate | cytosol | 2.1.2.1 | acg:AWM71_07600 | -
rxn01964_c: L-Serine Hydro-Lyase [Adding 1-C-(Indol-3-Yl)Glycerol 3-Phosphate; L-Tryptophan And Glyceraldehyde-3-Phosphate-Forming] | L-Serine + Indoleglycerol phosphate <=> H2O + L-Tryptophan + Glyceraldehyde3-phosphate | cytosol | 4.2.1.20 | - | -
rxn38153_c: ATP:L-homoserine O-phosphotransferase | ATP + L-Homoserine => ADP + H+ + O-Phospho-L-homoserine | cytosol | 2.7.1.39 | acg:AWM71_05860 | -
rxn31088_c: O-Phospho-L-homoserine phospho-lyase (adding water) | O-Phospho-L-homoserine + H2O => L-Threonine + Phosphate | cytosol | 4.2.3.1, 4.2.99.2 | acg:AWM71_01785 | -

Genes: acg:AWM71_06615, spos:DV702_00010, djj:COP05_06865, mamo:A6B35_32655, acg:AWM71_06345, acg:AWM71_01755, acg:AWM71_01785, acg:AWM71_06210, acg:AWM71_07600, gah:GAH_00536, acg:AWM71_05860, acg:AWM71_05855, kci:CKCE_0405, acg:AWM71_01655